iTcru (maureencarey/paradigm): Glycine, serine and threonine metabolism
Organism: an organism or community that the file does not name
7 reactions.
The model file names no subsystems; reactions are grouped by the subsystem or pathway that their identifiers have in BiGG, VMH, KEGG or MetaCyc, so a group may be only a fragment of its pathway.

1. Glycine-cleavage complex, EC 1.4.4.2
   Glycine + H+ + Lipoylprotein -> S Aminomethyldihydrolipoylprotein + CO2  (cytoplasm)

2. Glycine cleavage complex  lipoamide   mitochondrial, EC 1.4.4.2
   Glycine + H+ + Lipoamide -> S aminomethyldihydrolipoamide + CO2  (mitochondrion)

3. Glycine cleavage system  lipoamide  irreversible  mitochondrial, EC 2.1.2.10
   S aminomethyldihydrolipoamide + 5,6,7,8-Tetrahydrofolate -> Dihydrolipoamide + 5,10-Methylenetetrahydrofolate + Ammonium  (mitochondrion)

4. Glycine cleavage complex  lipoylprotein   mitochondrial, EC 1.4.4.2
   Glycine + H+ + Lipoylprotein -> S Aminomethyldihydrolipoylprotein + CO2  (mitochondrion)

5. Glycine cleavage complex  lipoylprotein  irreversible  mitochondrial, EC 2.1.2.10
   S Aminomethyldihydrolipoylprotein + 5,6,7,8-Tetrahydrofolate -> Dihydrolipolprotein + 5,10-Methylenetetrahydrofolate + Ammonium  (mitochondrion)

6. Glycine cleavage complex  lipoylprotein   mitochondrial, EC 1.8.1.4
   Dihydrolipolprotein + NAD+ -> H+ + Lipoylprotein + NADH  (mitochondrion)

7. Glycine dehydrogenase (decarboxylating), EC 1.4.4.2
   Glycine + Lipoylprotein -> S Aminomethyldihydrolipoylprotein + CO2  (mitochondrion)